# Biosynthesis of secondary metabolites - Bradyrhizobium sp. ORS 278 (part 2 of 3)
KEGG pathway bra01110
Organism: Bradyrhizobium sp. ORS 278 (Prokaryotes > Bacteria > Alphaproteobacteria > Bradyrhizobium)
Derived from the reference map by orthology, which does not show that the pathway is active here.

## Ubiquinone biosynthesis, prokaryotes, chorismate (+ polyprenyl-PP) => ubiquinol (module M00117, partly present)
9) 3-Demethylubiquinol <=> Ubiquinol. S-Adenosyl-L-methionine + 3-Demethylubiquinol <=> S-Adenosyl-L-homocysteine + Ubiquinol (R12657, EC 2.1.1.64). Catalysed by 2-polyprenyl-6-hydroxyphenyl methylase / 3-demethylubiquinone-9 3-methyltransferase: ubiG.

## Ornithine-ammonia cycle (module M00978, partly present)
1) Ammonia <=> L-Glutamine. ATP + L-Glutamate + Ammonia <=> ADP + Orthophosphate + L-Glutamine (R00253, EC 6.3.1.2). Catalysed by glutamine synthetase: glnII (BRADO3395), glnA (BRADO4205), BRADO6656.
2) L-Glutamine <=> Carbamoyl phosphate. 2 ATP + L-Glutamine + HCO3- + H2O <=> 2 ADP + Orthophosphate + L-Glutamate + Carbamoyl phosphate (R00575, EC 6.3.5.5). Catalysed by carbamoyl-phosphate synthase large subunit: carB (BRADO1325); carbamoyl-phosphate synthase small subunit: carA (BRADO1337).
3) Carbamoyl phosphate <=> L-Citrulline. Carbamoyl phosphate + L-Ornithine <=> Orthophosphate + L-Citrulline (R01398, EC 2.1.3.3). Catalysed by ornithine carbamoyltransferase: argF (BRADO6778).
4) L-Citrulline <=> N-(L-Arginino)succinate. ATP + L-Citrulline + L-Aspartate <=> AMP + Diphosphate + N-(L-Arginino)succinate (R01954, EC 6.3.4.5). Catalysed by argininosuccinate synthase: argG (BRADO0243).
5) N-(L-Arginino)succinate <=> L-Arginine. N-(L-Arginino)succinate <=> Fumarate + L-Arginine (R01086, EC 4.3.2.1). Catalysed by argininosuccinate lyase: argH (BRADO6487).
6) L-Arginine <=> CO2 + Ammonia. Reaction R13308. No gene is listed for this step.

## C10-C20 isoprenoid biosynthesis, bacteria (module M00364, partly present)
1) Dimethylallyl diphosphate + Isopentenyl diphosphate <=> Geranyl diphosphate. Dimethylallyl diphosphate + Isopentenyl diphosphate <=> Diphosphate + Geranyl diphosphate (R01658, EC 2.5.1.1). Catalysed by farnesyl diphosphate synthase: BRADO0555; geranylgeranyl diphosphate synthase, type II: crtE (BRADO1615), crtE (BRADO6509).
2) Geranyl diphosphate + Isopentenyl diphosphate <=> trans,trans-Farnesyl diphosphate. Geranyl diphosphate + Isopentenyl diphosphate <=> Diphosphate + trans,trans-Farnesyl diphosphate (R02003, EC 2.5.1.10). Catalysed by farnesyl diphosphate synthase: BRADO0555; geranylgeranyl diphosphate synthase, type II: crtE.
3) trans,trans-Farnesyl diphosphate + Isopentenyl diphosphate <=> Geranylgeranyl diphosphate. trans,trans-Farnesyl diphosphate + Isopentenyl diphosphate <=> Diphosphate + Geranylgeranyl diphosphate (R02061, EC 2.5.1.29). Catalysed by geranylgeranyl diphosphate synthase, type II: crtE.

## Pantothenate biosynthesis, valine/L-aspartate => pantothenate (module M00119, partly present)
1) L-Valine <=> 3-Methyl-2-oxobutanoic acid. Reaction R01214 (BRADO6039, BRADO6909), as in step 5 of module M00019.
2) 3-Methyl-2-oxobutanoic acid <=> 2-Dehydropantoate. Reaction R01226. No gene is listed for this step.
3) 2-Dehydropantoate <=> (R)-Pantoate. (R)-Pantoate + NADP+ <=> 2-Dehydropantoate + NADPH + H+ (R02472, EC 1.1.1.169). Catalysed by 2-dehydropantoate 2-reductase: panE (BRADO0328).
4) New starting compound: L-Aspartate <=> beta-Alanine. Reaction R00489. No gene is listed for this step.
5) (R)-Pantoate + beta-Alanine <=> Pantothenate. ATP + (R)-Pantoate + beta-Alanine <=> AMP + Diphosphate + Pantothenate (R02473, EC 6.3.2.1). Catalysed by pantoate--beta-alanine ligase: panC (BRADO4554).

## Okenone biosynthesis, bacteria, lycopene => okenone (module M01043, partly present)
1) Lycopene <=> gamma-Carotene (R05341, EC 5.5.1.19). Catalysed by lycopene beta-cyclase: crtY (BRADO6508).
2) gamma-Carotene <=> 1'-Hydroxy-gamma-carotene. gamma-Carotene + H2O <=> 1'-Hydroxy-gamma-carotene (R07516, EC 4.2.1.131). Catalysed by carotenoid 1,2-hydratase: crtC.
3) 1'-Hydroxy-gamma-carotene <=> 1'-Hydroxy-1',2'-dihydro-beta,psi-caroten-4'-one. Reaction R12752. No gene is listed for this step.
4) 1'-Hydroxy-1',2'-dihydro-beta,psi-caroten-4'-one <=> Thiothece-474. 1'-Hydroxy-1',2'-dihydro-beta,psi-caroten-4'-one + S-Adenosyl-L-methionine <=> Thiothece-474 + S-Adenosyl-L-homocysteine (R12753, EC 2.1.1.210). Catalysed by demethylspheroidene O-methyltransferase: crtF.
5) Thiothece-474 <=> Okenone. Reaction R07849. No gene is listed for this step.

## Phenylalanine biosynthesis, chorismate => phenylpyruvate => phenylalanine (module M00024, partly present)
1) Chorismate <=> Prephenate. Reaction R01715. No gene is listed for this step.
2) Prephenate <=> Phenylpyruvate. Prephenate <=> Phenylpyruvate + H2O + CO2 (R01373, EC 4.2.1.51, 4.2.1.91). Catalysed by cyclohexadienyl dehydratase: BRADO3810; prephenate dehydratase: pheA (BRADO0999).
3) Phenylpyruvate <=> L-Phenylalanine. L-Phenylalanine + 2-Oxoglutarate <=> Phenylpyruvate + L-Glutamate (R00694, EC 2.6.1.1, 2.6.1.57, 2.6.1.9). Catalysed by aspartate aminotransferase: aatA (BRADO5973); histidinol-phosphate aminotransferase: hisC, BRADO4744; aromatic-amino-acid transaminase: BRADO3492.

## Tyrosine biosynthesis, chorismate => arogenate => tyrosine (module M00040, partly present)
1) Chorismate <=> Prephenate. Reaction R01715. No gene is listed for this step.
2) Prephenate <=> L-Arogenate. Oxaloacetate + L-Arogenate <=> L-Aspartate + Prephenate (R01731, EC 2.6.1.57). Catalysed by aromatic-amino-acid transaminase: BRADO3492.
3) L-Arogenate <=> L-Tyrosine. L-Arogenate + NAD+ <=> L-Tyrosine + CO2 + NADH + H+ (R00732, EC 1.3.1.43). Catalysed by cyclohexadieny/prephenate dehydrogenase: tyrC (BRADO6464).

## Further reactions
* 3-Oxo-OPC8-CoA <=> OPC6-CoA. OPC6-CoA + Acetyl-CoA <=> CoA + 3-Oxo-OPC8-CoA (R07891, EC 2.3.1.16). Catalysed by acetyl-CoA acyltransferase: BRADO0929, pimB (BRADO0983).
* 3-Oxo-OPC6-CoA <=> OPC4-CoA. OPC4-CoA + Acetyl-CoA <=> CoA + 3-Oxo-OPC6-CoA (R07895, EC 2.3.1.16). Catalysed by acetyl-CoA acyltransferase: BRADO0929, pimB.
* 3-Oxo-OPC4-CoA <=> (+)-7-Isojasmonic acid CoA. (+)-7-Isojasmonic acid CoA + Acetyl-CoA <=> CoA + 3-Oxo-OPC4-CoA (R07899, EC 2.3.1.16). Catalysed by acetyl-CoA acyltransferase: BRADO0929, pimB.
* Acetyl-CoA <=> Acetoacetyl-CoA. 2 Acetyl-CoA <=> CoA + Acetoacetyl-CoA (R00238, EC 2.3.1.16, 2.3.1.9). Catalysed by acetyl-CoA C-acetyltransferase: phbA (BRADO0562), BRADO0929, pimB, BRADO2393, BRADO2565, BRADO3110, atoB (BRADO3134), BRADO4314, BRADO6724.
* 5-Methylphenazine-1-carboxylate <=> Pyocyanine. 5-Methylphenazine-1-carboxylate + NADH + Oxygen <=> Pyocyanine + NAD+ + CO2 + H2O (R11346, EC 1.14.13.218). Catalysed by 5-methylphenazine-1-carboxylate 1-monooxygenase: BRADO0592, BRADO2323.
* Demethylmenaquinol <=> Menaquinol. Demethylmenaquinol + S-Adenosyl-L-methionine <=> Menaquinol + S-Adenosyl-L-homocysteine (R09736, EC 2.1.1.163). Catalysed by demethylmenaquinone methyltransferase / 2-methoxy-6-polyprenyl-1,4-benzoquinol methylase: ubiE.
* 3,4-Dihydroxy-L-phenylalanine <=> 4,5-seco-Dopa. 3,4-Dihydroxy-L-phenylalanine + Oxygen <=> 4,5-seco-Dopa (R08836, EC 1.13.11.-). Catalysed by 4,5-DOPA dioxygenase extradiol: BRADO5603.
* D-Fructose 6-phosphate <=> D-Mannose 6-phosphate. D-Mannose 6-phosphate <=> D-Fructose 6-phosphate (R00772, EC 5.3.1.8). Catalysed by mannose-1-phosphate guanylyltransferase / mannose-6-phosphate isomerase: manC (BRADO5152).
* D-Mannose 6-phosphate <=> D-Mannose 1-phosphate (R01818, EC 5.4.2.8). Catalysed by phosphomannomutase / phosphoglucomutase: BRADO0757.
* D-Mannose 1-phosphate <=> GDP-mannose. GTP + D-Mannose 1-phosphate <=> Diphosphate + GDP-mannose (R00885, EC 2.7.7.13). Catalysed by mannose-1-phosphate guanylyltransferase: BRADO5165; mannose-1-phosphate guanylyltransferase / mannose-6-phosphate isomerase: manC.
* L-Galactose <=> L-Galactono-1,4-lactone. L-Galactose + NAD+ <=> L-Galactono-1,4-lactone + NADH + H+ (R07675, EC 1.1.1.122). Catalysed by D-threo-aldose 1-dehydrogenase: BRADO5951.
* Glycine <=> 5-Aminolevulinate. Succinyl-CoA + Glycine <=> 5-Aminolevulinate + CoA + CO2 (R00830, EC 2.3.1.37). Catalysed by 5-aminolevulinate synthase: hemA (BRADO1266), hemA (BRADO1651), hemA (BRADO3594), hemA (BRADO6672).
* Anthranilate <=> Anthraniloyl-CoA. ATP + Anthranilate + CoA <=> AMP + Diphosphate + Anthraniloyl-CoA (R00982, EC 6.2.1.32). Catalysed by 2-aminobenzoate-CoA ligase: BRADO2327.
* Anthraniloyl-CoA <=> 2-Methylquinolin-4-ol. Anthraniloyl-CoA + 2 Malonyl-CoA <=> 2-Methylquinolin-4-ol + 3 CO2 + 3 CoA (R12049, EC 2.3.1.-). Catalysed by acyl carrier protein: BRADO3313.
* Indoleglycerol phosphate <=> Indole. Indoleglycerol phosphate <=> Indole + D-Glyceraldehyde 3-phosphate (R02340, EC 4.2.1.20). Catalysed by tryptophan synthase alpha chain: trpA; tryptophan synthase beta chain: trpB.
* L-Methionine <=> S-Adenosyl-L-methionine. Orthophosphate + Diphosphate + S-Adenosyl-L-methionine <=> ATP + L-Methionine + H2O (R00177, EC 2.5.1.6). Catalysed by S-adenosylmethionine synthetase: metK (BRADO5239).
* L-Tryptophan <=> Tryptamine. L-Tryptophan <=> Tryptamine + CO2 (R00685, EC 4.1.1.105, 4.1.1.28). Catalysed by aromatic-L-amino-acid/L-tryptophan decarboxylase: BRADO5059.
* delta-Carotene <=> alpha-Carotene (R06962, EC 5.5.1.19). Catalysed by lycopene beta-cyclase: crtY.
* beta-Carotene <=> Echinenone. beta-Carotene + 2 Reduced acceptor + 2 Oxygen <=> Echinenone + 2 Acceptor + 3 H2O (R05345, EC 1.14.99.63). Catalysed by beta-carotene/zeaxanthin 4-ketolase: crtW (BRADO6505).
* Echinenone <=> Canthaxanthin. Echinenone + 2 Reduced acceptor + 2 Oxygen <=> Canthaxanthin + 2 Acceptor + 3 H2O (R07563, EC 1.14.99.63). Catalysed by beta-carotene/zeaxanthin 4-ketolase: crtW.
* gamma-Carotene <=> beta-Carotene (R03824, EC 5.5.1.19). Catalysed by lycopene beta-cyclase: crtY.
* L-Arogenate <=> L-Phenylalanine. L-Arogenate <=> L-Phenylalanine + H2O + CO2 (R00691, EC 4.2.1.51, 4.2.1.91). Catalysed by cyclohexadienyl dehydratase: BRADO3810; prephenate dehydratase: pheA.
* 3-Dehydroshikimate <=> 3,4-Dihydroxybenzoate. 3-Dehydroshikimate <=> 3,4-Dihydroxybenzoate + H2O (R01627, EC 4.2.1.118). Catalysed by 3-dehydroshikimate dehydratase: BRADO5592.
* L-Glutamate + L-Cysteine => gamma-L-Glutamyl-L-cysteine. ATP + L-Glutamate + L-Cysteine <=> ADP + Orthophosphate + gamma-L-Glutamyl-L-cysteine (R00894, EC 6.3.2.2). Catalysed by glutamate---cysteine ligase: gshA (BRADO6718).
* L-Histidine => Hercynine. L-Histidine + 3 S-Adenosyl-L-methionine + H+ <=> Hercynine + 3 S-Adenosyl-L-homocysteine (R01169, EC 2.1.1.44). Catalysed by L-histidine Nalpha-methyltransferase: BRADO2791.
* trans,trans-Farnesyl diphosphate <=> di-trans,poly-cis-Undecaprenyl diphosphate. trans,trans-Farnesyl diphosphate + 8 Isopentenyl diphosphate <=> di-trans,poly-cis-Undecaprenyl diphosphate + 8 Diphosphate (R06447, EC 2.5.1.31). Catalysed by undecaprenyl diphosphate synthase: ispU (BRADO4136), uppS (BRADO7124).
* trans,trans-Farnesyl diphosphate <=> all-trans-Octaprenyl diphosphate. trans,trans-Farnesyl diphosphate + 5 Isopentenyl diphosphate <=> all-trans-Octaprenyl diphosphate + 5 Diphosphate (R09248, EC 2.5.1.90). Catalysed by octaprenyl-diphosphate synthase: ispB (BRADO2023).
* Acyl-carrier protein + Malonyl-CoA <=> Malonyl-[acyl-carrier protein]. Malonyl-CoA + Acyl-carrier protein <=> CoA + Malonyl-[acyl-carrier protein] (R01626, EC 2.3.1.39). Catalysed by [acyl-carrier-protein] S-malonyltransferase: fabD (BRADO3310).
* Acetyl-CoA <=> Malonyl-CoA. ATP + Acetyl-CoA + HCO3- <=> ADP + Orthophosphate + Malonyl-CoA (R00742, EC 6.4.1.2). Catalysed by acetyl-CoA carboxylase, biotin carboxylase subunit: accC (BRADO3500); acetyl-CoA carboxylase carboxyl transferase subunit alpha: accA (BRADO0606); acetyl-CoA carboxylase carboxyl transferase subunit beta: accD (BRADO0089); acetyl-CoA carboxylase biotin carboxyl carrier protein: accB (BRADO3501).
* Acetaldehyde <=> Acetate. Acetaldehyde + NAD+ + H2O <=> Acetate + NADH + H+ (R00710, EC 1.2.1.3). Catalysed by aldehyde dehydrogenase (NAD+): BRADO2486, BRADO5849.
* Acetate <=> Acetyl-CoA. ATP + Acetate + CoA <=> AMP + Diphosphate + Acetyl-CoA (R00235, EC 6.2.1.1). Catalysed by acetyl-CoA synthetase: acsA (BRADO0344), BRADO1339, BRADO3141.
* Propanoyl-CoA + Acetyl-CoA <=> 2-Methylacetoacetyl-CoA. Propanoyl-CoA + Acetyl-CoA <=> CoA + 2-Methylacetoacetyl-CoA (R00927, EC 2.3.1.16). Catalysed by acetyl-CoA acyltransferase: BRADO0929, pimB.
* cis-beta-D-Glucosyl-2-hydroxycinnamate <=> cis-2-Hydroxycinnamate. cis-beta-D-Glucosyl-2-hydroxycinnamate + H2O <=> cis-2-Hydroxycinnamate + D-Glucose (R04998, EC 3.2.1.21). Catalysed by beta-glucosidase: BRADO1577, BRADO3844.
* Acetaldehyde <=> Acetate. Acetaldehyde + NADP+ + H2O <=> Acetate + NADPH + H+ (R00711, EC 1.2.1.-). Catalysed by aldehyde dehydrogenase: aldB (BRADO1387).
* Malonyl-CoA <=> Dodecanoyl-[acyl-carrier protein]. Malonyl-CoA + Acetyl-CoA <=> Dodecanoyl-[acyl-carrier protein] (R11671). Catalysed by 3-oxoacyl-[acyl-carrier protein] reductase: BRADO1083, BRADO1085, fabG (BRADO3311), BRADO6290, BRADO6424; enoyl-[acyl-carrier protein] reductase I: fabI (BRADO0061), fabI (BRADO2151), fabI (BRADO6363); [acyl-carrier-protein] S-malonyltransferase: fabD.
* 4-Hydroxybenzoyl-CoA <=> 4-Hydroxybenzoate. 4-Hydroxybenzoyl-CoA + H2O <=> 4-Hydroxybenzoate + CoA (R01301, EC 3.1.2.23). Catalysed by 4-hydroxybenzoyl-CoA thioesterase: BRADO0965.
* L-Aspartate <=> Oxaloacetate. L-Aspartate + 2-Oxoglutarate <=> Oxaloacetate + L-Glutamate (R00355, EC 2.6.1.1). Catalysed by aspartate aminotransferase: aatA.
* Oxaloacetate <=> Phosphoenolpyruvate. ATP + Oxaloacetate <=> ADP + Phosphoenolpyruvate + CO2 (R00341, EC 4.1.1.49). Catalysed by phosphoenolpyruvate carboxykinase (ATP): pckA (BRADO0741).
* Phosphoenolpyruvate + Glycerone <=> Pyruvate + Glycerone phosphate (R01012, EC 2.7.1.121). Catalysed by phosphoenolpyruvate---glycerone phosphotransferase subunit DhaK: dhaK (BRADO4609).
* Pyruvate <=> Phosphoenolpyruvate. ATP + Pyruvate + H2O <=> AMP + Phosphoenolpyruvate + Orthophosphate (R00199, EC 2.7.9.2). Catalysed by pyruvate, water dikinase: pps (BRADO1573).
* Pyruvate <=> Phosphoenolpyruvate. ATP + Pyruvate <=> ADP + Phosphoenolpyruvate (R00200, EC 2.7.1.40). Catalysed by pyruvate kinase: pyk (BRADO1185), ttuE (BRADO5093).
* Pyruvate <=> Acetyl-CoA. Pyruvate + CoA + NAD+ <=> Acetyl-CoA + CO2 + NADH + H+ (R00209, EC 1.2.1.104). Catalysed by pyruvate dehydrogenase E1 component subunit alpha: pdhA (BRADO4087); pyruvate dehydrogenase E1 component subunit beta: pdhB (BRADO4086); pyruvate dehydrogenase E1 component: BRADO2485; dihydrolipoyl dehydrogenase: lpd, lpD; pyruvate dehydrogenase E2 component (dihydrolipoyllysine-residue acetyltransferase): pdhC (BRADO4084).
* Pyruvate <=> Acetyl-CoA. 2 Reduced ferredoxin + Acetyl-CoA + CO2 + 2 H+ <=> 2 Oxidized ferredoxin + Pyruvate + CoA (R01196, EC 1.2.7.11). Catalysed by 2-oxoglutarate/2-oxoacid ferredoxin oxidoreductase subunit alpha: BRADO5801; 2-oxoglutarate/2-oxoacid ferredoxin oxidoreductase subunit beta: BRADO5802.
* Sinapyl alcohol <=> Syringyl lignin (R03919, EC 1.11.1.21). Catalysed by catalase-peroxidase: katG (BRADO1666).
* 3,4-Dihydroxy-L-phenylalanine <=> Dopamine. 3,4-Dihydroxy-L-phenylalanine <=> Dopamine + CO2 (R02080, EC 4.1.1.28). Catalysed by aromatic-L-amino-acid/L-tryptophan decarboxylase: BRADO5059.
* Dopamine <=> 3,4-Dihydroxyphenylacetaldehyde. Dopamine + H2O + Oxygen <=> 3,4-Dihydroxyphenylacetaldehyde + Ammonia + Hydrogen peroxide (R04300, EC 1.4.3.21, 1.4.3.4). Catalysed by monoamine oxidase: conserved hypothetical protein (BRADO0266), BRADO1842; primary-amine oxidase: BRADO6525.
* L-Tyrosine <=> 3-(4-Hydroxyphenyl)pyruvate. L-Tyrosine + 2-Oxoglutarate <=> 3-(4-Hydroxyphenyl)pyruvate + L-Glutamate (R00734, EC 2.6.1.1, 2.6.1.57, 2.6.1.9). Catalysed by aspartate aminotransferase: aatA; histidinol-phosphate aminotransferase: hisC, BRADO4744; aromatic-amino-acid transaminase: BRADO3492.
* L-Tyrosine <=> Tyramine. L-Tyrosine <=> Tyramine + CO2 (R00736, EC 4.1.1.28). Catalysed by aromatic-L-amino-acid/L-tryptophan decarboxylase: BRADO5059.
* Coniferyl alcohol <=> Guaiacyl lignin (R02596, EC 1.11.1.21). Catalysed by catalase-peroxidase: katG.
* 4-Coumaryl alcohol <=> p-Hydroxyphenyl lignin (R04007, EC 1.11.1.21). Catalysed by catalase-peroxidase: katG.
* Geranylgeranyl diphosphate <=> Phytyl diphosphate. Geranylgeranyl diphosphate + 3 H+ + 3 NADPH <=> Phytyl diphosphate + 3 NADP+ (R02063, EC 1.3.1.83). Catalysed by geranylgeranyl diphosphate/geranylgeranyl-bacteriochlorophyllide a reductase: bchP (BRADO1632).
* all-trans-Neurosporene <=> beta-Zeacarotene (R04801, EC 5.5.1.19). Catalysed by lycopene beta-cyclase: crtY.
* all-trans-Neurosporene <=> Chloroxanthin. all-trans-Neurosporene + H2O <=> Chloroxanthin (R07532, EC 4.2.1.131). Catalysed by carotenoid 1,2-hydratase: crtC.
* Chloroxanthin <=> 3,4-Dihydrospheroidene. Chloroxanthin + S-Adenosyl-L-methionine <=> 3,4-Dihydrospheroidene + S-Adenosyl-L-homocysteine (R07533, EC 2.1.1.210). Catalysed by demethylspheroidene O-methyltransferase: crtF.
* Chloroxanthin <=> Demethylspheroidene (R07534, EC 1.3.99.27). Catalysed by 1-hydroxycarotenoid 3,4-desaturase: crtD.
* Demethylspheroidene <=> Spheroidene. Demethylspheroidene + S-Adenosyl-L-methionine <=> Spheroidene + S-Adenosyl-L-homocysteine (R07535, EC 2.1.1.210). Catalysed by demethylspheroidene O-methyltransferase: crtF.
* Spheroidene <=> Hydroxyspheroidene. Spheroidene + H2O <=> Hydroxyspheroidene (R07536, EC 4.2.1.131). Catalysed by carotenoid 1,2-hydratase: crtC.
* Spheroidenone <=> Hydroxyspheroidenone. Spheroidenone + H2O <=> Hydroxyspheroidenone (R07539, EC 4.2.1.131). Catalysed by carotenoid 1,2-hydratase: crtC.
* Dimethylallyl diphosphate <=> tRNA containing 6-isopentenyladenosine. Dimethylallyl diphosphate + tRNA adenine <=> Diphosphate + tRNA containing 6-isopentenyladenosine (R01122, EC 2.5.1.75). Catalysed by tRNA dimethylallyltransferase: miaA (BRADO5567).
* Dimethylallyl diphosphate <=> 1-Hydroxy-2-methyl-2-butenyl 4-diphosphate. Dimethylallyl diphosphate + 2 Oxidized ferredoxin + H2O <=> 1-Hydroxy-2-methyl-2-butenyl 4-diphosphate + 2 Reduced ferredoxin + 2 H+ (R08210, EC 1.17.7.4). Catalysed by 4-hydroxy-3-methylbut-2-en-1-yl diphosphate reductase: ispH2, ispH1.
* Menaquinone <=> Menaquinol. Menaquinone + H+ + NADH <=> Menaquinol + NAD+ (R02964, EC 1.6.5.2). Catalysed by NAD(P)H dehydrogenase (quinone): BRADO5589; NAD(P)H dehydrogenase (quinone): wrbA (BRADO6142); NAD(P)H dehydrogenase (quinone): BRADO6175.
* Phenazine-1-carboxylate <=> 1-Hydroxyphenazine. Phenazine-1-carboxylate + NADH + Oxygen + H+ <=> 1-Hydroxyphenazine + NAD+ + CO2 + H2O (R11578, EC 1.14.13.218). Catalysed by 5-methylphenazine-1-carboxylate 1-monooxygenase: BRADO0592, BRADO2323.
* Phylloquinol <=> Phylloquinone. Phylloquinone + NADH + H+ <=> Phylloquinol + NAD+ (R03816, EC 1.6.5.2). Catalysed by NAD(P)H dehydrogenase (quinone): BRADO5589; NAD(P)H dehydrogenase (quinone): wrbA; NAD(P)H dehydrogenase (quinone): BRADO6175.
* 2-Oxoglutarate <=> Succinyl-CoA. 2 Reduced ferredoxin + Succinyl-CoA + CO2 + 2 H+ <=> 2 Oxidized ferredoxin + 2-Oxoglutarate + CoA (R01197, EC 1.2.7.11, 1.2.7.3). Catalysed by 2-oxoglutarate/2-oxoacid ferredoxin oxidoreductase subunit alpha: BRADO5801; 2-oxoglutarate/2-oxoacid ferredoxin oxidoreductase subunit beta: BRADO5802.
* 2-Oxoglutarate <=> Succinyl-CoA. 2-Oxoglutarate + CoA + NAD+ <=> Succinyl-CoA + CO2 + NADH + H+ (R08549, EC 1.2.1.105). Catalysed by 2-oxoglutarate dehydrogenase E1 component: sucA (BRADO0406); dihydrolipoyl dehydrogenase: lpd, lpD; 2-oxoglutarate dehydrogenase E2 component (dihydrolipoamide succinyltransferase): sucB (BRADO0407).
* L-Glutamate <=> 2-Oxoglutarate. 2 L-Glutamate + NADP+ <=> L-Glutamine + 2-Oxoglutarate + NADPH + H+ (R00114, EC 1.4.1.13). Catalysed by glutamate synthase (NADPH) large chain: gltB (BRADO6238); glutamate synthase (NADPH) small chain: gltD (BRADO6240).
* L-Glutamate <=> L-Glutamyl 5-phosphate. ATP + L-Glutamate <=> ADP + L-Glutamyl 5-phosphate (R00239, EC 2.7.2.11). Catalysed by glutamate 5-kinase: proB (BRADO0431).
* L-Glutamate <=> N-Acetyl-L-glutamate. Acetyl-CoA + L-Glutamate <=> CoA + N-Acetyl-L-glutamate (R00259, EC 2.3.1.1). Catalysed by glutamate N-acetyltransferase / amino-acid N-acetyltransferase: argJ (BRADO0588).
* N-Acetyl-L-glutamate <=> N-Acetyl-L-glutamate 5-phosphate. ATP + N-Acetyl-L-glutamate <=> ADP + N-Acetyl-L-glutamate 5-phosphate (R02649, EC 2.7.2.8). Catalysed by acetylglutamate kinase: argB (BRADO0779).
* Uroporphyrinogen I <=> Coproporphyrinogen I. Uroporphyrinogen I <=> Coproporphyrinogen I + 4 CO2 (R04972, EC 4.1.1.37). Catalysed by uroporphyrinogen decarboxylase: hemE.
* Protoporphyrin <=> Magnesium protoporphyrin. ATP + Protoporphyrin + Magnesium cation + H2O <=> ADP + Orthophosphate + Magnesium protoporphyrin + 2 H+ (R03877, EC 6.6.1.1). Catalysed by magnesium chelatase subunit H: bchH (BRADO1641); magnesium chelatase subunit D: bchD (BRADO1607); magnesium chelatase subunit I: bchI (BRADO1606).
* Magnesium protoporphyrin <=> Magnesium protoporphyrin monomethyl ester. S-Adenosyl-L-methionine + Magnesium protoporphyrin <=> S-Adenosyl-L-homocysteine + Magnesium protoporphyrin monomethyl ester (R04237, EC 2.1.1.11). Catalysed by magnesium-protoporphyrin O-methyltransferase: bchM (BRADO1643).
* Magnesium protoporphyrin monomethyl ester <=> 13(1)-Hydroxy-magnesium-protoporphyrin IX 13-monomethyl ester. Magnesium protoporphyrin monomethyl ester + NADPH + H+ + Oxygen <=> 13(1)-Hydroxy-magnesium-protoporphyrin IX 13-monomethyl ester + NADP+ + H2O (R06265, EC 1.14.13.81). Catalysed by magnesium-protoporphyrin IX monomethyl ester (oxidative) cyclase: acsF (BRADO1649).
* 13(1)-Hydroxy-magnesium-protoporphyrin IX 13-monomethyl ester <=> 13(1)-Oxo-magnesium-protoporphyrin IX 13-monomethyl ester. 13(1)-Hydroxy-magnesium-protoporphyrin IX 13-monomethyl ester + NADPH + H+ + Oxygen <=> 13(1)-Oxo-magnesium-protoporphyrin IX 13-monomethyl ester + NADP+ + 2 H2O (R06266, EC 1.14.13.81). Catalysed by magnesium-protoporphyrin IX monomethyl ester (oxidative) cyclase: acsF.
* 13(1)-Oxo-magnesium-protoporphyrin IX 13-monomethyl ester <=> Divinylprotochlorophyllide. 13(1)-Oxo-magnesium-protoporphyrin IX 13-monomethyl ester + NADPH + H+ + Oxygen <=> Divinylprotochlorophyllide + NADP+ + 2 H2O (R06267, EC 1.14.13.81). Catalysed by magnesium-protoporphyrin IX monomethyl ester (oxidative) cyclase: acsF.
* 13(1)-Oxo-magnesium-protoporphyrin IX 13-monomethyl ester <=> Divinylprotochlorophyllide. 13(1)-Oxo-magnesium-protoporphyrin IX 13-monomethyl ester + S-Adenosyl-L-methionine <=> Divinylprotochlorophyllide + 5'-Deoxyadenosine + L-Methionine (R06270, EC 1.21.98.3). Catalysed by anaerobic magnesium-protoporphyrin IX monomethyl ester cyclase: bchE (BRADO1652).
* 13(1)-Hydroxy-magnesium-protoporphyrin IX 13-monomethyl ester <=> 13(1)-Oxo-magnesium-protoporphyrin IX 13-monomethyl ester. 13(1)-Hydroxy-magnesium-protoporphyrin IX 13-monomethyl ester + S-Adenosyl-L-methionine <=> 13(1)-Oxo-magnesium-protoporphyrin IX 13-monomethyl ester + 5'-Deoxyadenosine + L-Methionine (R06269, EC 1.21.98.3). Catalysed by anaerobic magnesium-protoporphyrin IX monomethyl ester cyclase: bchE.
* Magnesium protoporphyrin monomethyl ester <=> 13(1)-Hydroxy-magnesium-protoporphyrin IX 13-monomethyl ester. Magnesium protoporphyrin monomethyl ester + S-Adenosyl-L-methionine + H2O <=> 13(1)-Hydroxy-magnesium-protoporphyrin IX 13-monomethyl ester + 5'-Deoxyadenosine + L-Methionine (R06268, EC 1.21.98.3). Catalysed by anaerobic magnesium-protoporphyrin IX monomethyl ester cyclase: bchE.
* Biliverdin <=> (3Z)-Phycocyanobilin. Biliverdin + 4 Reduced ferredoxin <=> (3Z)-Phycocyanobilin + 4 Oxidized ferredoxin (R05817, EC 1.3.7.5). Catalysed by phycocyanobilin:ferredoxin oxidoreductase: BRADO1265.
* Heme <=> Heme O. Heme + H2O + trans,trans-Farnesyl diphosphate <=> Heme O + Diphosphate (R07411, EC 2.5.1.141). Catalysed by heme o synthase: coxE (BRADO6705).
* Heme O <=> Heme A. Heme O + H2O + 2 Acceptor <=> Heme A + 2 Reduced acceptor (R07412, EC 1.17.99.9). Catalysed by heme a synthase: BRADO4225.
* Heme <=> Biliverdin. Heme + 6 Reduced ferredoxin + 3 Oxygen + 6 H+ <=> Biliverdin + Fe2+ + CO + 6 Oxidized ferredoxin + 3 H2O (R11579, EC 1.14.15.20). Catalysed by heme oxygenase (biliverdin-producing, ferredoxin): hmuO (BRADO1626).
* Heme <=> Biliverdin-IX-delta. Heme + 3 Reduced acceptor + 3 Oxygen <=> Biliverdin-IX-delta + CO + Fe2+ + 3 Acceptor + 3 H2O (R11816, EC 1.14.99.58). Catalysed by heme oxygenase (biliverdin-IX-beta and delta-forming): conserved hypothetical protein (BRADO0739).
* 3-Phospho-D-glycerate <=> 3-Phospho-D-glyceroyl phosphate. ATP + 3-Phospho-D-glycerate <=> ADP + 3-Phospho-D-glyceroyl phosphate (R01512, EC 2.7.2.3). Catalysed by phosphoglycerate kinase: cbbK (BRADO1122).
* 3-Phospho-D-glycerate <=> 3-Phosphonooxypyruvate. 3-Phospho-D-glycerate + NAD+ <=> 3-Phosphonooxypyruvate + NADH + H+ (R01513, EC 1.1.1.95). Catalysed by D-3-phosphoglycerate dehydrogenase / 2-oxoglutarate reductase: serA (BRADO1760), BRADO2535, BRADO3813, BRADO3860, BRADO4794, BRADO4922, serA (BRADO5948).
* L-Serine <=> Pyruvate. L-Serine <=> Pyruvate + Ammonia (R00220, EC 4.3.1.19). Catalysed by threonine dehydratase: BRADO3559, BRADO5091, BRADO5563.
* L-Serine <=> O-Phospho-L-serine. O-Phospho-L-serine + H2O <=> L-Serine + Orthophosphate (R00582, EC 3.1.3.3). Catalysed by phosphoserine phosphatase: serB (BRADO5568).
* O-Phospho-L-serine <=> 3-Phosphonooxypyruvate. O-Phospho-L-serine + 2-Oxoglutarate <=> 3-Phosphonooxypyruvate + L-Glutamate (R04173, EC 2.6.1.52). Catalysed by phosphoserine aminotransferase: serC (BRADO5949).
* L-Cystathionine <=> L-Homocysteine. L-Cystathionine + H2O <=> L-Homocysteine + Ammonia + Pyruvate (R01286, EC 4.4.1.13). Catalysed by cysteine-S-conjugate beta-lyase: Putative cystathionine beta-lyase (CBL (BRADO3525), metC (BRADO3914).
* L-Homocysteine <=> L-Methionine. 5-Methyltetrahydrofolate + L-Homocysteine <=> Tetrahydrofolate + L-Methionine (R00946, EC 2.1.1.13). Catalysed by 5-methyltetrahydrofolate--homocysteine methyltransferase: metH (BRADO0994).
* 2-(2'-Methylthio)ethylmalic acid <=> 3-(2'-Methylthio)ethylmalic acid (R08620, EC 4.2.1.170). Catalysed by 3-isopropylmalate/(R)-2-methylmalate dehydratase large subunit: leuC.
* 2-Oxo-5-methylthiopentanoic acid <=> Homomethionine. 2-Oxo-5-methylthiopentanoic acid + L-Amino acid <=> Homomethionine + 2-Oxo acid (R08622, EC 2.6.1.-). Catalysed by branched-chain amino acid aminotransferase: BRADO6039, BRADO6909.
* L-Homocysteine <=> L-Methionine. 5-Methyltetrahydropteroyltri-L-glutamate + L-Homocysteine <=> Tetrahydropteroyltri-L-glutamate + L-Methionine (R04405, EC 2.1.1.14). Catalysed by 5-methyltetrahydropteroyltriglutamate--homocysteine methyltransferase: BRADO1871, BRADO2911.
* D-Glycerate <=> 2-Phospho-D-glycerate. D-Glycerate + ATP <=> 2-Phospho-D-glycerate + ADP (R08572, EC 2.7.1.165). Catalysed by glycerate 2-kinase: Putative hydroxypyruvate reductase (BRADO0973).
* 2-Phospho-D-glycerate <=> Phosphoenolpyruvate. 2-Phospho-D-glycerate <=> Phosphoenolpyruvate + H2O (R00658, EC 4.2.1.11). Catalysed by enolase 1/2/3: eno (BRADO4094).
* 2-Phospho-D-glycerate <=> 3-Phospho-D-glycerate (R01518, EC 5.4.2.11). Catalysed by 2,3-bisphosphoglycerate-dependent phosphoglycerate mutase: gpmA (BRADO0157).
* Ammonia <=> L-Glutamine. L-Glutamine + H2O <=> L-Glutamate + Ammonia (R00256, EC 3.5.1.2, 6.3.5.5). Catalysed by glutaminase: BRADO3130; carbamoyl-phosphate synthase large subunit: carB; carbamoyl-phosphate synthase small subunit: carA; phosphoribosylformylglycinamidine synthase subunit PurQ / glutaminase: purQ (BRADO2779).
* L-Proline <=> (S)-1-Pyrroline-5-carboxylate. L-Proline + NAD+ <=> (S)-1-Pyrroline-5-carboxylate + NADH + H+ (R01248, EC 1.5.1.2). Catalysed by pyrroline-5-carboxylate reductase: proC (BRADO6035).
* L-Proline <=> (S)-1-Pyrroline-5-carboxylate. L-Proline + NADP+ <=> (S)-1-Pyrroline-5-carboxylate + NADPH + H+ (R01251, EC 1.5.1.2). Catalysed by pyrroline-5-carboxylate reductase: proC.
* L-Proline <=> (S)-1-Pyrroline-5-carboxylate. L-Proline + Quinone <=> (S)-1-Pyrroline-5-carboxylate + Hydroquinone (R01253, EC 1.5.5.2). Catalysed by RHH-type transcriptional regulator, proline utilization regulon repressor / proline dehydrogenase / delta 1-pyrroline-5-carboxylate dehydrogenase: putA (BRADO6914).
* ATP + Glycerol <=> ADP + sn-Glycerol 3-phosphate (R00847, EC 2.7.1.30). Catalysed by glycerol kinase: glpK (BRADO0987).
* Links D-Glyceraldehyde and D-Glycerate. D-Glyceraldehyde + NAD+ + H2O <=> D-Glycerate + NADH + H+ (R01752, EC 1.2.1.3). Catalysed by aldehyde dehydrogenase (NAD+): BRADO2486, BRADO5849.
* CDP-diacylglycerol <=> Phosphatidylserine. CDP-diacylglycerol + L-Serine <=> CMP + Phosphatidylserine (R01800, EC 2.7.8.8). Catalysed by CDP-diacylglycerol---serine O-phosphatidyltransferase: pssA (BRADO4691).
* Phosphatidylserine <=> Phosphatidylethanolamine. Phosphatidylserine <=> Phosphatidylethanolamine + CO2 (R02055, EC 4.1.1.65). Catalysed by phosphatidylserine decarboxylase: psd (BRADO4692), BRADO5693.
* Phosphatidate <=> CDP-diacylglycerol. CTP + Phosphatidate <=> Diphosphate + CDP-diacylglycerol (R01799, EC 2.7.7.41). Catalysed by phosphatidate cytidylyltransferase: cdsA (BRADO4135).
* CDP-diacylglycerol <=> Phosphatidylcholine. CDP-diacylglycerol + Choline <=> CMP + Phosphatidylcholine (R05794, EC 2.7.8.24). Catalysed by phosphatidylcholine synthase: BRADO3781.
* Phosphatidate <=> 1-Acyl-sn-glycerol 3-phosphate. Phosphatidate + CoA <=> 1-Acyl-sn-glycerol 3-phosphate + Acyl-CoA (R02241, EC 2.3.1.51). Catalysed by 1-acyl-sn-glycerol-3-phosphate acyltransferase: BRADO6467.
* Phosphatidylcholine <=> 1,2-Diacyl-sn-glycerol. Phosphatidylcholine + H2O <=> 1,2-Diacyl-sn-glycerol + Choline phosphate (R01312, EC 3.1.4.3). Catalysed by phospholipase C: plcN (BRADO5754).
* 1,2-Diacyl-sn-glycerol <=> Phosphatidate. ATP + 1,2-Diacyl-sn-glycerol <=> ADP + Phosphatidate (R02240, EC 2.7.1.107). Catalysed by diacylglycerol kinase (ATP): BRADO4703.
* Phosphatidylethanolamine <=> 1,2-Diacyl-sn-glycerol. Phosphatidylethanolamine + H2O <=> 1,2-Diacyl-sn-glycerol + Ethanolamine phosphate (R02052, EC 3.1.4.3). Catalysed by phospholipase C: plcN.
* Phosphatidylethanolamine <=> Phosphatidyl-N-methylethanolamine. S-Adenosyl-L-methionine + Phosphatidylethanolamine <=> S-Adenosyl-L-homocysteine + Phosphatidyl-N-methylethanolamine (R02056, EC 2.1.1.17). Catalysed by phosphatidylethanolamine/phosphatidyl-N-methylethanolamine N-methyltransferase: pmtA (BRADO0162), BRADO5696, putative N-methyltransferase (BRADO5893).
* Phosphatidyl-N-methylethanolamine <=> Phosphatidyl-N-dimethylethanolamine. S-Adenosyl-L-methionine + Phosphatidyl-N-methylethanolamine <=> S-Adenosyl-L-homocysteine + Phosphatidyl-N-dimethylethanolamine (R03424, EC 2.1.1.71). Catalysed by phosphatidylethanolamine/phosphatidyl-N-methylethanolamine N-methyltransferase: pmtA, BRADO5696, putative N-methyltransferase.
* Phosphatidyl-N-dimethylethanolamine <=> Phosphatidylcholine. S-Adenosyl-L-methionine + Phosphatidyl-N-dimethylethanolamine <=> S-Adenosyl-L-homocysteine + Phosphatidylcholine (R01320, EC 2.1.1.71). Catalysed by phosphatidylethanolamine/phosphatidyl-N-methylethanolamine N-methyltransferase: pmtA, BRADO5696, putative N-methyltransferase.
* ADP <=> ATP. ATP + NDP <=> ADP + Nucleoside triphosphate (R00331, EC 2.7.4.6). Catalysed by nucleoside-diphosphate kinase: ndk (BRADO3334).
* L-Ornithine <=> L-Glutamate 5-semialdehyde. L-Ornithine + 2-Oxoglutarate <=> L-Glutamate 5-semialdehyde + L-Glutamate (R00667, EC 2.6.1.13). Catalysed by ornithine--oxo-acid transaminase: putative aminotransferase (BRADO2635).
* L-Glutamate 5-semialdehyde <=> L-Glutamyl 5-phosphate. L-Glutamate 5-semialdehyde + Orthophosphate + NADP+ <=> L-Glutamyl 5-phosphate + NADPH + H+ (R03313, EC 1.2.1.41). Catalysed by glutamate-5-semialdehyde dehydrogenase: proA (BRADO0430).
* N-Acetyl-L-glutamate 5-semialdehyde <=> N-Acetyl-L-glutamate 5-phosphate. N-Acetyl-L-glutamate 5-semialdehyde + Orthophosphate + NADP+ <=> N-Acetyl-L-glutamate 5-phosphate + NADPH + H+ (R03443, EC 1.2.1.38). Catalysed by N-acetyl-gamma-glutamyl-phosphate reductase: argC (BRADO3558), argC (BRADO6484).
* L-Ornithine <=> Putrescine. L-Ornithine <=> Putrescine + CO2 (R00670, EC 4.1.1.17). Catalysed by ornithine decarboxylase: speF (BRADO4919), BRADO6260.
* N-Methylputrescine <=> 1-Methylpyrrolinium. N-Methylputrescine + Oxygen + H+ <=> 1-Methylpyrrolinium + Hydrogen peroxide + Ammonia (R04027, EC 1.4.3.21). Catalysed by primary-amine oxidase: BRADO6525.
* S-Adenosylmethioninamine + Putrescine <=> Spermidine. S-Adenosylmethioninamine + Putrescine <=> 5'-Methylthioadenosine + Spermidine (R01920, EC 2.5.1.16). Catalysed by spermidine synthase: BRADO0662, BRADO6330.
